AGORA2 Salmonella enterica subsp enterica serovar Enteritidis str CVM 81 2490: ROS detoxification
Organism: Salmonella enterica subsp enterica serovar Enteritidis str CVM 81 2490
3 reactions and 7 genes.

1. Superoxide Dismutase, EC 1.15.1.1
   2 H+ + 2 superoxide -> Hydrogen peroxide + O2  (cytosol)
   Genes: SEEE2490_RS43395 or SEEE2490_RS27455 or (SEEE2490_RS27500 or SEEE2490_RS36395)

2. hydrogen peroxide reductase (thioredoxin), EC 1.11.1.7
   Hydrogen peroxide + Reduced thioredoxin -> 2 H2O + Oxidized thioredoxin  (cytosol)
   Genes: SEEE2490_RS24445

3. Hydrogen-Peroxide:Hydrogen-Peroxide Oxidoreductase Ec:1.11.1.6
   2 Hydrogen peroxide -> 2 H2O + O2  (cytosol)
   Genes: SEEE2490_RS43665 or SEEE2490_RS28730

Genes: SEEE2490_RS43395, SEEE2490_RS27455, SEEE2490_RS27500, SEEE2490_RS36395, SEEE2490_RS24445, SEEE2490_RS43665, SEEE2490_RS28730